sf301 (PaulineGHG/aucomana): glycogen degradation I
Organism: an organism or community that the file does not name
8 reactions and 16 genes.

1. maltodextrin phosphorylase (GLYCOPHOSPHORYL-RXN)
   a glycogen + phosphate => an α-limit dextrin + α-D-glucopyranose 1-phosphate  (cytosol)
   Genes: (SF3451) or (SF3440)

2. glycosyl hydrolase, debranching enzyme (RXN0-5146)
   an α-limit dextrin + H2O => maltotetraose + a debranched α-limit dextrin  (cytosol)
   Genes: SF3454

3. maltodextrin phosphorylase (RXN-21092)
   a debranched α-limit dextrin + phosphate => maltotriose + α-D-glucopyranose 1-phosphate  (cytosol)
   Genes: (SF3451) or (SF3440)

4. phosphoglucomutase (PHOSPHOGLUCMUT-RXN)
   α-D-glucopyranose 1-phosphate <=> D-glucopyranose 6-phosphate  (cytosol)
   Genes: (SF3216) or (SF0605)

5. 4-alpha-glucanotransferase (amylomaltase) (AMYLOMALT-RXN)
   maltotetraose + D-glucopyranose <=> maltotriose + maltose  (cytosol)
   Genes: SF3439

6. Maltodextrin glucosidase (maltotriose) (RXN0-5183)
   maltotriose + H2O => maltose + D-glucopyranose  (cytosol)
   Genes: (SF3696) or (SF0340) or (SF3950)

7. glucokinase (GLUCOKIN-RXN)
   D-glucopyranose + ATP => D-glucopyranose 6-phosphate + ADP + H+  (cytosol)
   Genes: (SF1123) or (SF1202) or (SF2454) or (SF3258) or (SF1203) or (SF0617) or (SF1615)

8. maltodextrin phosphorylase (RXN0-5182)
   phosphate + maltotetraose => maltotriose + α-D-glucopyranose 1-phosphate  (cytosol)
   Genes: (SF3451) or (SF3440)